Cardiolipin Biosynthesis CL(12:0/14:0/16:1(11Z)/22:1(11Z)) (SMP0005423, PW006221)

Organism: Saccharomyces cerevisiae
Category: Metabolite Pathway / Metabolic

Description:
The biosynthesis of cardiolipin (CL) begins in the endoplasmic reticulum. Glycerone phosphate interacts with an NADPH resulting in the release of NADP and glycerol 3-phosphate. Glycerol 3-phosphate reacts with glycerol-3-phosphate O-acyltransferase resulting in the release of 1-acyl-sn-glycerol 3-phosphate (lysophosphatidic acid or LysoPA). The resulting compound reacts with an acyl-CoA via lysophosphatidate acyltransferase, resulting in the release of a phosphatidic acid (PA or 1,2-diacyl-sn-glycerol 3-phosphate). Phosphatidic acid is transported to the mitochondrial outer membrane. Once in, it gets transported into the mitochondrial inner membrane. The phosphatidic acid reacts with cytidine triphosphate through a phosphatidate cytidyltransferase resulting in the release of a CDP-diacylglycerol (CDP-DG). The resulting compound reacts with a glycerol 3-phosphate through a CDP-diacylglycerol-glycerol-3-phosphate 3-phosphatidyltransferase resulting in the release of cytidine monophosphate and phosphatidylglycerophosphate (PGP). PGP reacts with phosphatidylglycerophosphatase GEP4 resulting in the release of phosphatidylglycerol (PG). PG reacts with a CDP-DG through a cardiolipin synthase resulting in the release of CL and cytidine monophosphate. Cardiolipin remodelling begins with the removal of an acyl chain to form 1-monolysocardiolipin (1-MLCL) via the lipase Cld1p. This is followed by the enzyme Taz1p transferring an acyl chain from a phospholipid (e.g. phosphatidylcholine) to reform cardiolipin.

Reactions and transport:
1. Hydrogen Ion + Glycerone phosphate + NADPH => NADP + Glycerol 3-phosphate
2. (2E)-Hexadecenoyl-CoA + Glycerol 3-phosphate => Coenzyme A + 1-palmitoylglycerol 3-phosphate; catalyst: Glycerol-3-phosphate O-acyltransferase (GPT2, SCT1)
3. Palmityl-CoA + 1-palmitoylglycerol 3-phosphate => Coenzyme A + PA(12:0/14:0); catalyst: oleoyl-CoA: lysophosphatidate acyltransferase (LOA1, ALE1, TGL4, SLC1, TGL5)
4. Transport: PA(12:0/14:0) [Mitochondrial Outer Membrane] => PA(12:0/14:0) [Inner Membrane]; transporter: Ups1/Mdm35p heterodimer (UPS1, MDM35)
5. Transport: PA(12:0/14:0) [Endoplasmic Reticulum] => PA(12:0/14:0) [Mitochondrial Outer Membrane]; transporter: ERMES COMPLEX (MMM1, MDM12, MDM10, MDM34)
6. Cytidine triphosphate + Hydrogen Ion + PA(12:0/14:0) => CDP-DG(12:0/14:0) + Pyrophosphate; catalyst: Phosphatidate cytidylyltransferase (CDS1, TAM41); EC 2.7.7.41
7. CDP-DG(12:0/14:0) + Glycerol 3-phosphate => Cytidine monophosphate + PGP(16:0/16:0) + Hydrogen Ion; catalyst: CDP-diacylglycerol--glycerol-3-phosphate 3-phosphatidyltransferase (PGS1); EC 2.7.8.5
8. Water + PGP(16:0/16:0) => PG(16:0/16:0) + Phosphate; catalyst: Phosphatidylglycerophosphatase GEP4, mitochondrial (GEP4); EC 3.1.3.27
9. PG(16:0/16:0) + CDP-DG(16:0/16:0) => Cytidine monophosphate + Hydrogen Ion + CL(12:0/14:0/16:1(11Z)/22:1(11Z)); catalyst: Cardiolipin synthase (CMP-forming) (CRD1); EC 2.7.8.41
10. CL(12:0/14:0/16:1(11Z)/22:1(11Z)) => CL(12:0/14:0/16:1(11Z)/22:1(11Z)) (the change is not specified)
11. CL(12:0/14:0/16:1(11Z)/22:1(11Z)) => 1-MLCL(0:0/16:0/16:0/16:0); catalyst: lipase Cldp1 (CENPK1137D_3078)
12. 1-MLCL(0:0/16:0/16:0/16:0) => 2-MLCL(16:0/16:0/16:0/0:0)
13. 2-MLCL(16:0/16:0/16:0/0:0) => 2-MLCL(16:0/16:0/16:0/0:0) (the change is not specified)
14. 2-MLCL(16:0/16:0/16:0/0:0) => CL(12:0/14:0/16:1(11Z)/22:1(11Z)); catalyst: transacylase Taz1p (CENPK1137D_1833)

Proteins:
Glycerol-3-phosphate O-acyltransferase 2 (GPT2, P36148); Glycerol-3-phosphate O-acyltransferase 1 (SCT1, P32784); acyl-CoA:lyso-phospholipid acyltransferase (ALE1, Q08548); Probable 1-acyl-sn-glycerol-3-phosphate acyltransferase (SLC1, P33333); Lipase 4 (TGL4, P36165); Lysophosphatidic acid:oleoyl-CoA acyltransferase 1 (LOA1, Q06508); Lipase 5 (TGL5, Q12043); CDP-diacylglycerol--glycerol-3-phosphate 3-phosphatidyltransferase (PGS1, P25578); Phosphatidate cytidylyltransferase, mitochondrial (TAM41, P53230); Phosphatidylglycerophosphatase GEP4, mitochondrial (GEP4, P38812); Protein UPS1, mitochondrial (UPS1, Q05776); Mitochondrial distribution and morphology protein 34 (MDM34, P53083); Phosphatidate cytidylyltransferase (CDS1, P38221); Mitochondrial distribution and morphology protein 35 (MDM35, O60200); Maintenance of mitochondrial morphology protein 1 (MMM1, P41800); Mitochondrial distribution and morphology protein 10 (MDM10, P18409); Mitochondrial distribution and morphology protein 12 (MDM12, Q92328); Cardiolipin synthase (CMP-forming) (CRD1, Q07560); lipase Cldp1 (CENPK1137D_3078, N1P9W4); transacylase Taz1p (CENPK1137D_1833, N1NWI7)

Metabolites:
(2E)-Hexadecenoyl-CoA; 1-MLCL(0:0/16:0/16:0/16:0); 1-palmitoylglycerol 3-phosphate; 2-MLCL(16:0/16:0/16:0/0:0); CDP-DG(12:0/14:0); CDP-DG(16:0/16:0); CL(12:0/14:0/16:1(11Z)/22:1(11Z)); Coenzyme A; Cytidine monophosphate; Cytidine triphosphate; Glycerol 3-phosphate; Glycerone phosphate; Hydrogen Ion; NADP; NADPH; PA(12:0/14:0); PG(16:0/16:0); PGP(16:0/16:0); Palmityl-CoA; Phosphate; Pyrophosphate; Water

References:
PMID 8196651, PMID 7961476, PMID 15210723, PMID 7476212, PMID 8789261, PMID 9169874, PMID 11544256, PMID 8196765, PMID 24374639, PMID 7608137, PMID 1332308, PMID 8972579, PMID 8203164